A KEGG organism pathway
Organism: Citrobacter sp. FDAARGOS_156 (Prokaryotes > Bacteria > Enterobacteria > Citrobacter)
Projected from a reference pathway through KEGG orthologs, so not all of it need apply to this organism.

## Reaction sequence 1
1. L-Aspartate => Iminoaspartate. L-Aspartate + Oxygen <=> Iminoaspartate + Hydrogen peroxide (R00481, EC 1.4.3.16). Catalysed by L-aspartate oxidase: AL515_17360.
2. Iminoaspartate => Quinolinate. Quinolinate + 2 H2O + Orthophosphate <=> Iminoaspartate + Glycerone phosphate (R04292, EC 2.5.1.72). Catalysed by quinolinate synthase: AL515_08355.
3. Quinolinate => Nicotinate D-ribonucleotide. Nicotinate D-ribonucleotide + Diphosphate + CO2 <=> Quinolinate + 5-Phospho-alpha-D-ribose 1-diphosphate (R03348, EC 2.4.2.19). Catalysed by nicotinate-nucleotide pyrophosphorylase (carboxylating): AL515_05335.
4. Nicotinate D-ribonucleotide <=> Deamino-NAD+. ATP + Nicotinate D-ribonucleotide <=> Diphosphate + Deamino-NAD+ (R03005, EC 2.7.7.1, 2.7.7.18). Catalysed by nicotinate-nucleotide adenylyltransferase: AL515_07850; HTH-type transcriptional regulator, transcriptional repressor of NAD biosynthesis genes: AL515_04755.
5. Deamino-NAD+ => NAD+. ATP + Deamino-NAD+ + Ammonia <=> AMP + Diphosphate + NAD+ (R00189, EC 6.3.1.5). Catalysed by NAD+ synthase: nadE (AL515_10760).

## Further reactions
Succinate semialdehyde => Succinate. Succinate semialdehyde + NAD+ + H2O <=> Succinate + NADH + H+ (R00713, EC 1.2.1.16, 1.2.1.24). Catalysed by succinate-semialdehyde dehydrogenase / glutarate-semialdehyde dehydrogenase: AL515_13740, AL515_17930; succinate-semialdehyde dehydrogenase: AL515_12055.
Succinate semialdehyde => Succinate. Succinate semialdehyde + NADP+ + H2O <=> Succinate + NADPH + H+ (R00714, EC 1.2.1.16, 1.2.1.79). Catalysed by succinate-semialdehyde dehydrogenase / glutarate-semialdehyde dehydrogenase: AL515_13740, AL515_17930; succinate-semialdehyde dehydrogenase: AL515_12055.
Nicotinate D-ribonucleotide <=> Nicotinate. Nicotinate D-ribonucleotide + Diphosphate + ADP + Orthophosphate <=> Nicotinate + 5-Phospho-alpha-D-ribose 1-diphosphate + ATP + H2O + H+ (R01724, EC 6.3.4.21). Catalysed by nicotinate phosphoribosyltransferase: pncB (AL515_09160).
Nicotinate D-ribonucleotide => Nicotinate D-ribonucleoside. Nicotinate D-ribonucleotide + H2O <=> Nicotinate D-ribonucleoside + Orthophosphate (R03346, EC 3.1.3.5). Catalysed by 5'-nucleotidase: AL515_07975; 5'/3'-nucleotidase: AL515_18405; 5'-nucleotidase / UDP-sugar diphosphatase: ushA (AL515_07135).
Nicotinate D-ribonucleoside <=> Nicotinate. Nicotinate D-ribonucleoside + Orthophosphate <=> Nicotinate + alpha-D-Ribose 1-phosphate + H+ (R02295, EC 2.4.2.1). Catalysed by purine-nucleoside phosphorylase: AL515_16575, AL515_21005; purine-nucleoside phosphorylase: deoD (AL515_04730).
Deamino-NAD+ => Nicotinate D-ribonucleotide. Deamino-NAD+ + H2O <=> AMP + Nicotinate D-ribonucleotide (R03004, EC 3.6.1.22, 3.6.1.9). Catalysed by NAD+ diphosphatase: AL515_02630; nucleoside triphosphate diphosphatase: AL515_18495.
Nicotinamide => Nicotinate. Nicotinamide + H2O <=> Nicotinate + Ammonia (R01268, EC 3.5.1.19). Catalysed by nicotinamidase/pyrazinamidase: AL515_10635.
NAD+ => Nicotinamide D-ribonucleotide. NAD+ + H2O <=> AMP + Nicotinamide D-ribonucleotide (R00103, EC 3.6.1.22, 3.6.1.9). Catalysed by NAD+ diphosphatase: AL515_02630; nucleoside triphosphate diphosphatase: AL515_18495.
Nicotinamide D-ribonucleotide <=> NAD+. ATP + Nicotinamide D-ribonucleotide <=> Diphosphate + NAD+ (R00137, EC 2.7.7.1, 2.7.7.18). Catalysed by nicotinate-nucleotide adenylyltransferase: AL515_07850; HTH-type transcriptional regulator, transcriptional repressor of NAD biosynthesis genes: AL515_04755.
NAD+ => NADP+. ATP + NAD+ <=> ADP + NADP+ (R00104, EC 2.7.1.23). Catalysed by NAD+ kinase: AL515_17555.
NAD+ <=> NADP+. NADPH + NAD+ <=> NADP+ + NADH (R00112, EC 1.6.1.1). Catalysed by NAD(P) transhydrogenase: AL515_02440.
NAD+ => Nicotinamide. NAD+ + Histone N6-acetyl-L-lysine + H2O <=> Nicotinamide + Histone-L-lysine + O-Acetyl-ADP-ribose + H+ (R10633, EC 2.3.1.286). Catalysed by NAD-dependent protein deacetylase/lipoamidase: AL515_10325.
NAD+ => Nicotinamide. NAD+ + Protein N6-acetyl-L-lysine + H2O <=> Nicotinamide + Protein lysine + O-Acetyl-ADP-ribose + H+ (R10634, EC 2.3.1.286). Catalysed by NAD-dependent protein deacetylase/lipoamidase: AL515_10325.
NAD+ <=> NADP+. NADPH + NAD+ + H+ <=> NADP+ + NADH + H+ (R13176, EC 7.1.1.1). Catalysed by proton-translocating NAD(P)+ transhydrogenase subunit alpha: pntA (AL515_11780); proton-translocating NAD(P)+ transhydrogenase subunit beta: AL515_11785.
Nicotinamide D-ribonucleotide => Nicotinate D-ribonucleotide. Nicotinamide D-ribonucleotide + H2O <=> Nicotinate D-ribonucleotide + Ammonia (R02322, EC 3.5.1.42). Catalysed by nicotinamide-nucleotide amidase: AL515_18130.
Nicotinamide D-ribonucleotide => Nicotinamide-beta-riboside. Nicotinamide D-ribonucleotide + H2O <=> Nicotinamide-beta-riboside + Orthophosphate (R02323, EC 3.1.3.5). Catalysed by 5'-nucleotidase: AL515_07975; 5'/3'-nucleotidase: AL515_18405; 5'-nucleotidase / UDP-sugar diphosphatase: ushA.
Nicotinamide-beta-riboside <=> Nicotinamide. Nicotinamide-beta-riboside + Orthophosphate <=> Nicotinamide + alpha-D-Ribose 1-phosphate (R02294, EC 2.4.2.1). Catalysed by purine-nucleoside phosphorylase: AL515_16575, AL515_21005; purine-nucleoside phosphorylase: deoD.
Nicotinamide-beta-riboside => Nicotinamide D-ribonucleotide. ATP + Nicotinamide-beta-riboside <=> ADP + Nicotinamide D-ribonucleotide (R02324, EC 2.7.1.22). Catalysed by HTH-type transcriptional regulator, transcriptional repressor of NAD biosynthesis genes: AL515_04755.

Name of this pathway: Nicotinate and nicotinamide metabolism - Citrobacter sp. FDAARGOS_156
KEGG pathway cif00760
Class: Metabolism > Metabolism of cofactors and vitamins

## Modules complete in this genome
NAD biosynthesis, aspartate => quinolinate => NAD (M00115)
